Propanoate metabolism in Corynebacterium glutamicum (strain ATCC 13032 / DSM 20300 / JCM 1318 / LMG 3730 / NCIMB 10025)
Subsystem of Path2Models BMID000000140527, a genome-scale metabolic model of Corynebacterium glutamicum (strain ATCC 13032 / DSM 20300 / JCM 1318 / LMG 3730 / NCIMB 10025). It holds 20 reactions and 21 genes.
The model assigns no subsystems; reactions are grouped by the KEGG pathway of their KEGG reaction, so a group may be only a fragment of its pathway. Arrows are two-way because the pipeline did not curate directions.

1. Acetyl-CoA:acetyl-CoA C-acetyltransferase, EC 2.3.1.16, 2.3.1.9
   CoA + acetoacetyl-CoA(4-) <=> 2 acetyl-CoA(4-)  (intracellular)
   Genes: CGL_RS11860

2. 3-Oxopropanoate:NAD+ oxidoreductase (decarboxylating, CoA-acetylating), EC 1.2.1.-, 1.2.1.18, 1.2.1.27
   CoA + 3-oxopropanoate + NAD(+) <=> NADH(2-) + CO(2) + acetyl-CoA(4-)  (intracellular)
   Genes: CGL_RS00840 or CGL_RS02745

3. 3-Oxopropanoate:NADP+ oxidoreductase (decarboxylating, CoA-acetylating), EC 1.2.1.-, 1.2.1.18
   CO(2) + acetyl-CoA(4-) + NADPH <=> CoA + 3-oxopropanoate + NADP(+)  (intracellular)
   Genes: CGL_RS00840 or CGL_RS02745

4. beta-alanine:2-oxoglutarate aminotransferase, EC 2.6.1.19, 2.6.1.55
   3-oxopropanoate + L-glutamate <=> beta-alanine zwitterion + 2-oxoglutarate  (intracellular)
   Genes: CGL_RS12085 or gabT or MetaCyc_GJDM_485_MONOMER

5. L-Alanine:3-oxopropanoate aminotransferase, EC 2.6.1.18
   3-oxopropanoate + L-alanine zwitterion <=> beta-alanine zwitterion + pyruvate  (intracellular)
   Genes: gabT or CGL_RS12085

6. (2S,3R)-3-hydroxybutane-1,2,3-tricarboxylate pyruvate-lyase (succinate-forming), EC 4.1.3.30
   pyruvate + succinate(2-) <=> (2S,3R)-3-hydroxybutane-1,2,3-tricarboxylate  (intracellular)
   Genes: prpB or prpB

7. 3-oxopropanoate:NADP+ oxidoreductase (CoA-malonylating), EC 1.2.1.-, 1.2.1.18, 1.2.1.75
   H(+) + malonyl-CoA(5-) + NADPH <=> CoA + 3-oxopropanoate + NADP(+)  (intracellular)
   Genes: CGL_RS00840 or CGL_RS02745

8. Acetyl-CoA:carbon-dioxide ligase (ADP-forming), EC 6.4.1.2
   H(+) + malonyl-CoA(5-) + ADP + phosphate <=> acetyl-CoA(4-) + ATP + bicarbonate  (intracellular)
   Genes: CGL_RS04180 or CGL_RS03495

9. Propanoyl-CoA:carbon-dioxide ligase (ADP-forming), EC 6.4.1.3
   H(+) + (S)-methylmalonyl-CoA(5-) + ADP + phosphate <=> ATP + bicarbonate + propionyl-CoA(4-)  (intracellular)
   Genes: CGL_RS03530

10. (S)-Methylmalonate semialdehyde:NAD+ oxidoreductase (CoA-propanoylating), EC 1.2.1.27
   CoA + NAD(+) + (S)-methylmalonate semialdehyde <=> NADH(2-) + CO(2) + propionyl-CoA(4-)  (intracellular)
   Genes: CGL_RS00840 or CGL_RS02745

11. 3-Oxopropanoate:NAD+ oxidoreductase (decarboxylating, CoA-acetylating), EC 1.2.1.18
   H(+) + NADH(2-) + (R)-methylmalonyl-CoA(5-) <=> CoA + NAD(+) + (S)-methylmalonate semialdehyde  (intracellular)
   Genes: CGL_RS00840 or CGL_RS02745

12. 2-Hydroxybutyrate:NAD+ oxidoreductase, EC 1.1.1.27
   H(+) + NADH(2-) + 2-oxobutanoate <=> 2-hydroxybutyrate + NAD(+)  (intracellular)
   Genes: CGL_RS14490

13. Propane-1,3-diol:NAD+ 1-oxidoreductase, EC 1.1.1.1, 1.1.1.202
   H(+) + NADH(2-) + propanal <=> propan-1-ol + NAD(+)  (intracellular)

14. propanoyl-CoA:phosphate propanoyltransferase, EC 2.3.1.8, 2.3.1.n10
   CoA + propanoyl phosphate <=> propionyl-CoA(4-) + phosphate  (intracellular)
   Genes: pta

15. propanoyl-CoA:oxaloacetate C-propanoyltransferase (thioester-hydrolysing, 1-carboxyethyl-forming), EC 2.3.3.5, 4.1.3.31
   H2O + oxaloacetate + propionyl-CoA(4-) <=> H(+) + (2R,3S)-2-methylcitrate + CoA  (intracellular)
   Genes: CGL_RS03290 or CGL_RS03475

16. 2-Hydroxybutane-1,2,3-tricarboxylate hydro-lyase, EC 4.2.1.79
   (2R,3S)-2-methylcitrate <=> (Z)-but-2-ene-1,2,3-tricarboxylate + H2O  (intracellular)
   Genes: prpD or CGL_RS12610

17. ATP:propanoate phosphotransferase, EC 2.7.2.1, 2.7.2.15
   ATP + propionate <=> propanoyl phosphate + ADP  (intracellular)
   Genes: CGL_RS13720

18. Succinate:CoA ligase (ADP-forming), EC 6.2.1.4, 6.2.1.5
   ADP + phosphate + succinyl-CoA(5-) <=> CoA + succinate(2-) + ATP  (intracellular)
   Genes: sucD or sucC

19. Succinate:CoA ligase (GDP-forming), EC 6.2.1.4
   H(+) + CoA + succinate(2-) + GTP <=> GDP(2-) + phosphate + succinyl-CoA(5-)  (intracellular)
   Genes: sucD or sucC

20. (R)-Methylmalonyl-CoA CoA-carbonylmutase, EC 5.4.99.2
   succinyl-CoA(5-) <=> (R)-methylmalonyl-CoA(5-)  (intracellular)
   Genes: scpA or CGL_RS07670